Phenylalanine metabolism in Pseudomonas aeruginosa
Subsystem of Pseudomonas_aeruginosa_UCBPP-PA14_SEED_model (liaochen1988/Source_code_for_Pseudomonas_Metabolomics_Paper), a genome-scale metabolic model of Pseudomonas aeruginosa. It holds 9 reactions and 21 genes.
The model file names no subsystems; reactions are grouped by the subsystem or pathway that their identifiers have in BiGG, VMH, KEGG or MetaCyc, so a group may be only a fragment of its pathway.

- H2O + H+ + 2-Phenylacetamide ⇌ NH3 + PACT in the cytosol_0. 2-phenylacetamide amidohydrolase (EC 3.5.1.4), encoded by fig|287.6656.peg.1222 or fig|287.6656.peg.1461 or fig|287.6656.peg.1689.
- H2O + NAD + alpha-Tolualdehyde ⇌ NADH + H+ + PACT in the cytosol_0. Phenylacetaldehyde:NAD+ oxidoreductase (EC 1.2.1.39, 1.2.1.5), encoded by fig|287.6656.peg.923.
- NAD + CoA + Acetaldehyde ⇌ NADH + Acetyl-CoA + H+ in the cytosol_0. acetaldehyde:NAD+ oxidoreductase (CoA-acetylating) (EC 1.2.1.10), encoded by fig|287.6656.peg.3231.
- O2 + L-Phenylalanine + Tetrahydrobiopterin → H2O + L-Tyrosine + Dihydrobiopterin in the cytosol_0. L Phenylalanine tetrahydrobiopterin oxygen oxidoreductase 4 hydroxylating (EC 1.14.16.1), encoded by fig|287.6656.peg.4431.
- L-Phenylalanine + H+ → CO2 + Phenethylamine in the cytosol_0. L phenylalanine carboxy lyase phenylethylamine forming (EC 4.1.1.28, 4.1.1.53), encoded by fig|287.6656.peg.1372.
- NAD + 4 H+ + (3S)-3-Hydroxyadipyl-CoA ⇌ NADH + 3-Oxoadipyl-CoA in the cytosol_0. (S)-3-hydroxyacyl-CoA:NAD+ oxidoreductase (EC 1.1.1.157, 1.1.1.35), encoded by (unknown gene and (fig|287.6656.peg.2634 or fig|287.6656.peg.5732 or fig|287.6656.peg.2073 or fig|287.6656.peg.3509 or fig|287.6656.peg.3626)) or (fig|287.6656.peg.2634 or fig|287.6656.peg.2073 or fig|287.6656.peg.5732 or fig|287.6656.peg.3509 or fig|287.6656.peg.3626).
- L-Phenylalanine ⇌ NH3 + (E)-Cinnamate in the cytosol_0. L phenylalanine ammonia lyase trans cinnamate forming (EC 4.3.1.24, 4.3.1.25, 4.3.1.5), encoded by fig|287.6656.peg.5633 or fig|287.6656.peg.5638.
- 2-Oxoglutarate + L-Phenylalanine ⇌ L-Glutamate + Phenylpyruvate in the cytosol_0. L-Phenylalanine:2-oxoglutarate aminotransferase (EC 2.6.1.1, 2.6.1.5, 2.6.1.57), encoded by fig|287.6656.peg.1945 or (fig|287.6656.peg.1926 and fig|287.6656.peg.4832) or fig|287.6656.peg.2658 or (fig|287.6656.peg.4433 or fig|287.6656.peg.1945).
- O2 + Phenylpyruvate → CO2 + 2-Hydroxyphenylacetate in the cytosol_0. Phenylpyruvate:oxygen oxidoreductase (hydroxylating,decarboxylating) (EC 1.13.11.27), encoded by (fig|287.6656.peg.251 or fig|287.6656.peg.4438) or (fig|287.6656.peg.4438 or fig|287.6656.peg.251).